One subsystem of yeast_model (ImNotaGit/MTA), a genome-scale metabolic model of Saccharomyces cerevisiae S288C: 21 reactions and 14 genes.

1. Adenosylmethionine-8-amino-7-oxononanoate transaminase, EC 2.6.1.62
   8-Amino-7-oxononanoate + S-Adenosyl-L-methionine ⇌ S-Adenosyl-4-methylthio-2-oxobutanoate + 7-8-Diaminononanoate  (cytosol)
   Genes: BIO3 [YNR058W]

2. DBTSr
   ATP + CO2 + 7-8-Diaminononanoate ⇌ ADP + Dethiobiotin + 3 H + Phosphate  (cytosol)
   Genes: BIO4 [YNR057C]

3. Biotin synthase, EC 2.8.1.6
   Dethiobiotin + Sulfur ⇌ Biotin + 2 H  (cytosol)
   Genes: BIO2 [YGR286C]

4. Biotin acetyl CoA carboxylase ligase, EC 6.2.1.11, 6.3.4.10, 6.3.4.11
   ATP + Biotin + H → Biotinyl-5-AMP + Diphosphate  (cytosol)
   Genes: BPL1 [YDL141W]

5. CoA hydrolase  peroxisomal, EC 3, 3.6.1.-
   Coenzyme-A + H2O → 2 H + Pantetheine-4-phosphate + Adenosine-3-5-bisphosphate  (peroxisome)
   Genes: PCD1 [YLR151C]

6. 2 dehydropantoate 2 reductase  mitochondrial, EC 1.1.1.169
   2-Dehydropantoate + H + Nicotinamide-adenine-dinucleotide-phosphate--reduced → Nicotinamide-adenine-dinucleotide-phosphate + R-Pantoate  (mitochondrion)
   Genes: ILV5 [YLR355C]

7. 3-methyl-2-oxobutanoate hydroxymethyltransferase, EC 2.1.2.11
   3-Methyl-2-oxobutanoate + H2O + 5-10-Methylenetetrahydrofolate → 2-Dehydropantoate + 5-6-7-8-Tetrahydrofolate  (cytosol)
   Genes: ECM31 [YBR176W]

8. 2-dehydropantoate 2-reductase, EC 1.1.1.169
   2-Dehydropantoate + H + Nicotinamide-adenine-dinucleotide-phosphate--reduced → Nicotinamide-adenine-dinucleotide-phosphate + R-Pantoate  (cytosol)
   Genes: PAN5 [YHR063C]

9. Pantothenate synthase, EC 6.3.2.1
   beta-Alanine + ATP + R-Pantoate → AMP + H + R-Pantothenate + Diphosphate  (cytosol)
   Genes: PAN6 [YIL145C]

10. Pantothenate kinase, EC 2.7.1.33
   ATP + R-Pantothenate → D-4-Phosphopantothenate + ADP + H  (cytosol)
   Genes: CAB1 [YDR531W]

11. Phosphopantothenate-cysteine ligase, EC 6.3.2.5
   D-4-Phosphopantothenate + CTP + L-Cysteine → N--R-4-Phosphopantothenoyl-L-cysteine + CMP + H + Diphosphate  (cytosol)

12. Phosphopantothenoylcysteine decarboxylase, EC 4.1.1.36
   N--R-4-Phosphopantothenoyl-L-cysteine + H → CO2 + Pantetheine-4-phosphate  (cytosol)

13. Pantetheine-phosphate adenylyltransferase, EC 2.7.7.3
   ATP + H + Pantetheine-4-phosphate → Dephospho-CoA + Diphosphate  (cytosol)

14. Dephospho-CoA kinase, EC 2.7.1.24
   ATP + Dephospho-CoA → ADP + Coenzyme-A + H  (cytosol)

15. Poylamine oxidase, EC 1.5.3.16
   N1-Acetylspermine + H2O + O2 → N1-Acetylspermidine + 3-Aminopropanal + Hydrogen-peroxide  (cytosol)
   Genes: FMS1 [YMR020W]

16. Polyamine oxidase
   N1-Acetylspermidine + H2O + O2 → 3-Aminopropanal + N-Acetylputrescine + Hydrogen-peroxide  (cytosol)
   Genes: FMS1 [YMR020W]

17. Aldehyde dehydrogenase  3 aminopropanal  NAD, EC 1.2.1, 1.2.1.19, 1.2.1.3
   3-Aminopropanal + H2O + Nicotinamide-adenine-dinucleotide → beta-Alanine + 2 H + Nicotinamide-adenine-dinucleotide--reduced  (cytosol)
   Genes: ALD2 [YMR170C] or ALD3 [YMR169C]

18. Poylamine oxidase, EC 1.5.3.16, 1.5.3.17
   H2O + O2 + Spermine → 3-Aminopropanal + Hydrogen-peroxide + Spermidine  (cytosol)
   Genes: FMS1 [YMR020W]

19. Acyl carrier protein synthase  mitochondrial, EC 3, 3.6.1.-
   Coenzyme-A + H2O → 2 H + Pantetheine-4-phosphate + Adenosine-3-5-bisphosphate  (mitochondrion)
   Genes: PPT2 [YPL148C]

20. Panthetheine phosphate adenylyltransferase, EC 2.7.7.3
   ATP + H + Pantetheine-4-phosphate → Dephospho-CoA + Diphosphate  (mitochondrion)

21. Dephospho CoA kinase  mitochondrial, EC 2.7.1.24
   ATP + Dephospho-CoA → ADP + Coenzyme-A + H  (mitochondrion)

Genes: PPT2, ALD2, ALD3, BIO3, BPL1, BIO2, PCD1, BIO4, PAN5, ILV5, ECM31, PAN6, CAB1, FMS1

Subsystem: Pantothenate and CoA Biosynthesis